model_synecho (BioSystemsUM/biomeneco): Carotenoid biosynthesis
Organism: an organism or community that the file does not name
6 reactions and 4 genes.

1. Zeaxanthin + 2 UDP-glucose <=> Zeaxanthin diglucoside + 2 UDP (R07574__cytop), EC 2.4.1.276
   Zeaxanthin + 2 UDP-glucose <-> 2 UDP + Zeaxanthin diglucoside + H+  (cytoplasmic)
   Genes: WP_010871280.1

2. 2 Geranylgeranyl diphosphate => Diphosphate + Prephytoene diphosphate (R02065__cytop), EC 2.5.1.148, 2.5.1.32
   2 Geranylgeranyl diphosphate -> Diphosphate + Prephytoene diphosphate  (cytoplasmic)
   Genes: WP_010872477.1

3. Prephytoene diphosphate <=> Diphosphate + 15-cis-Phytoene (R04218__cytop), EC 2.5.1.32
   Prephytoene diphosphate <-> Diphosphate + 15-cis-Phytoene  (cytoplasmic)
   Genes: WP_010872477.1

4. Prephytoene diphosphate <=> all-trans-Phytoene + Diphosphate (R07270__cytop), EC 2.5.1.32
   Prephytoene diphosphate <-> Diphosphate + all-trans-Phytoene  (cytoplasmic)
   Genes: WP_010872477.1

5. 7,9,7',9'-tetracis-Lycopene <=> Lycopene (R07512__cytop), EC 5.2.1.13
   7,9,7',9'-tetracis-Lycopene <-> Lycopene  (cytoplasmic)
   Genes: WP_010874022.1

6. 9,15,9'-tricis-zeta-Carotene <=> 9,9'-dicis-zeta-Carotene (R09655__cytop), EC 5.2.1.12
   9,15,9'-tricis-zeta-Carotene <-> 9,9'-dicis-zeta-Carotene  (cytoplasmic)
   Genes: WP_048908407.1

Genes: WP_010871280.1, WP_010872477.1, WP_010874022.1, WP_048908407.1